Pantothenate and coa biosynthesis in Saccharomyces cerevisiae S288C
Subsystem of The Consensus Genome-Scale Metabolic Model of Yeast (hongzhonglu/digital_cell_course), a genome-scale metabolic model of Saccharomyces cerevisiae S288C. It holds 9 reactions and 10 genes.

1. 2-dehydropantoate 2-reductase, EC 1.1.1.169
   2-dehydropantoate + H+ + NADPH → (R)-pantoate + NADP(+)  (cytoplasm)
   Genes: PAN5 [YHR063C]
   KEGG R02472; MetaNetX MNXR97779

2. pantothenate synthase, EC 6.3.2.1
   (R)-pantoate + ATP + beta-alanine → (R)-pantothenate + AMP + diphosphate + H+  (cytoplasm)
   Genes: PAN6 [YIL145C]
   KEGG R02473; MetaNetX MNXR102345

3. pantothenate kinase, EC 2.7.1.33
   (R)-pantothenate + ATP → (R)-4'-phosphopantothenic acid + ADP + H+  (cytoplasm)
   Genes: CAB1 [YDR531W]
   KEGG R03018; MetaNetX MNXR103050

4. phosphopantothenate-cysteine ligase, EC 6.3.2.5
   (R)-4'-phosphopantothenic acid + CTP + L-cysteine → CMP + diphosphate + H+ + N-[(R)-4-phosphonopantothenoyl]-L-cysteine  (cytoplasm)
   Genes: CAB2 [YIL083C]
   KEGG R04231; MetaNetX MNXR103119

5. phosphopantothenoylcysteine decarboxylase, EC 4.1.1.36
   H+ + N-[(R)-4-phosphonopantothenoyl]-L-cysteine → CO2 + pantetheine 4'-phosphate  (cytoplasm)
   Genes: CAB3 [YKL088W] and SIS2 [YKR072C] and VHS3 [YOR054C]
   KEGG R03269; MetaNetX MNXR103098

6. pantetheine-phosphate adenylyltransferase, EC 2.7.7.3
   ATP + H+ + pantetheine 4'-phosphate → 3'-dephospho-CoA + diphosphate  (cytoplasm)
   Genes: CAB4 [YGR277C]
   Evidence: PMID 19266201
   KEGG R03035; MetaNetX MNXR95892

7. dephospho-CoA kinase
   3'-dephospho-CoA + ATP → ADP + CoA + H+  (cytoplasm)
   Genes: CAB5 [YDR196C]
   KEGG R00130; MetaNetX MNXR97762

8. 3-methyl-2-oxobutanoate hydroxymethyltransferase, EC 2.1.2.11
   3-methyl-2-oxobutanoate + 5,10-methylenetetrahydrofolate + H2O → 2-dehydropantoate + THF  (mitochondrion)
   Genes: ECM31 [YBR176W]
   KEGG R01226; MetaNetX MNXR101702

9. panthetheine-phosphate adenylyltransferase
   ATP + H+ + pantetheine 4'-phosphate → 3'-dephospho-CoA + diphosphate  (mitochondrion)
   KEGG R03035; MetaNetX MNXR95892